Drug metabolism in Homo sapiens (part 2 of 4)
Subsystem of blankName (QuantitativeBiology/ai-hackathon-humangem), a genome-scale metabolic model of Homo sapiens. It holds 572 reactions and 55 genes.

- simvastatin dihydroxy acid form [cytosol] ⇌ simvastatin dihydroxy acid form [extracellular]. efflux of simvastatin dihydroxy acid form into hepatic vein, no gene assigned. PMID 1971563.
- ATP + simvastatin dihydroxy acid form → AMP + PPi + simvastatin lactone form in the cytosol. conversion of open acid form to lactone form of simvastatin, no gene assigned. PMID 11950779.
- simvastatin lactone form [cytosol] ⇌ simvastatin lactone form [endoplasmic reticulum]. SMVitr, no gene assigned.
- H+ + NADPH + O2 + simvastatin lactone form → NADP+ + 3',5'-dihydrodiol-simvastatin-lactone form in the endoplasmic reticulum. formation of 3,5-dihydrodoil simvastatin (EC 1.14.13.-, 1.14.14.1), encoded by CYP2D6 or CYP3A5 or CYP2C8 or CYP3A4. PMID 9321523.
- 3',5'-dihydrodiol-simvastatin-lactone form [endoplasmic reticulum] ⇌ 3',5'-dihydrodiol-simvastatin-lactone form [cytosol]. 35DSMVitr, no gene assigned.
- ATP [cytosol] + H2O [cytosol] + 3',5'-dihydrodiol-simvastatin-lactone form [cytosol] → ADP [cytosol] + H+ [cytosol] + Pi [cytosol] + 3',5'-dihydrodiol-simvastatin-lactone form [extracellular]. efflux of 3,5-dihydrodiol-simvastatin-lactone form into bile, no gene assigned. PMID 19482594, 16321621, 15497697. ISBN:9780071769396
- H+ + NADPH + O2 + simvastatin lactone form → H2O + NADP+ + 6'-beta-hydroxy simvastatin lactone in the endoplasmic reticulum. oxidation of simvastatin to 6-beta-hydroxy simvastatin (EC 1.14.13.-, 1.14.14.1), encoded by CYP2D6 or CYP3A5 or CYP2C8 or CYP3A4. PMID 9321523, 9804052, 1976071, 1971563, 15998357, 9217719, 16388406.
- 6'-beta-hydroxy simvastatin lactone → 3'-hydroxy-simvastatin-lactone form in the endoplasmic reticulum. acid catalyzed rearrangement of 6-beta-hydroxy-simvastatin to 3-hydroxy simvastatin (EC 1.14.13.-, 1.14.14.1), encoded by CYP2D6 or CYP3A5 or CYP2C8 or CYP3A4. PMID 9321523, 9804052, 1976071, 1971563, 15998357, 9217719, 16388406.
- 3'-hydroxy-simvastatin-lactone form [endoplasmic reticulum] ⇌ 3'-hydroxy-simvastatin-lactone form [cytosol]. 3HSMVitr, no gene assigned.
- H2O + 3'-hydroxy-simvastatin-lactone form → H+ + 3'-hydroxy-simvastatin-acid form in the cytosol. conversion of 3-hydroxy simvastatin lactone to acid form (EC 3.1.1.2), encoded by PON3. PMID 1976071, 9321523.
- ATP [cytosol] + H2O [cytosol] + 3'-hydroxy-simvastatin-acid form [cytosol] → ADP [cytosol] + H+ [cytosol] + Pi [cytosol] + 3'-hydroxy-simvastatin-acid form [extracellular]. efflux of 3-hydroxy-simvastatin-acid form into bile, no gene assigned. PMID 19482594, 16321621, 15497697. ISBN:9780071769396
- 6'-beta-hydroxy simvastatin lactone [endoplasmic reticulum] ⇌ 6'-beta-hydroxy simvastatin lactone [cytosol]. 6HSMVitr, no gene assigned.
- H2O + 6'-beta-hydroxy simvastatin lactone → H+ + 6'-beta-hydroxy simvastatin acid in the cytosol. conversion of 6-beta-hydroxy simvastatin lactone to acid form (EC 3.1.1.2), encoded by PON3. PMID 1976071, 9321523.
- ATP [cytosol] + H2O [cytosol] + 6'-beta-hydroxy simvastatin acid [cytosol] → ADP [cytosol] + H+ [cytosol] + Pi [cytosol] + 6'-beta-hydroxy simvastatin acid [extracellular]. efflux of 6-beta-hydroxy simvastatin acid into bile, no gene assigned. PMID 19482594, 16321621, 15497697. ISBN:9780071769396
- H+ + NADPH + O2 + simvastatin lactone form → 2 H2O + NADP+ + 6'-exomethylene-simvastatin-lactone form in the endoplasmic reticulum. oxidation of simvastatin to 6-exomethylene lactone form (EC 1.14.13.-, 1.14.14.1), encoded by CYP2D6 or CYP3A5 or CYP2C8 or CYP3A4. PMID 9321523, 9804052, 1976071, 1971563, 15998357, 9217719, 16388406.
- NADPH + 2 O2 + 6'-exomethylene-simvastatin-lactone form → H2O2 + NADP+ + 6'-beta-carboxy-simvastatin-lactone form in the endoplasmic reticulum. oxidation of 6-exomethylene simvastatin to 6-beta-hydroxy carboxy simvastatin lactone form (EC 1.14.13.-, 1.14.14.1), encoded by CYP2D6 or CYP3A5 or CYP2C8 or CYP3A4. PMID 9321523, 9804052, 1976071, 1971563, 15998357, 9217719, 16388406.
- 6'-beta-carboxy-simvastatin-lactone form [cytosol] ⇌ 6'-beta-carboxy-simvastatin-lactone form [endoplasmic reticulum]. 6CSMVitr, no gene assigned.
- H+ + H2O + NADPH + O2 + 6'-exomethylene-simvastatin-lactone form → H2O2 + NADP+ + 6'-beta-hydroxy-methyl-simvastatin-lactone form in the endoplasmic reticulum. oxidation of 6-exomethylene simvastatin to 6-beta-hydroxy methyl simvastatin (EC 1.14.13.-, 1.14.14.1), encoded by CYP2D6 or CYP3A5 or CYP2C8 or CYP3A4. PMID 9321523, 9804052, 1976071, 1971563, 15998357, 9217719, 16388406.
- 6'-beta-hydroxy-methyl-simvastatin-lactone form [cytosol] ⇌ 6'-beta-hydroxy-methyl-simvastatin-lactone form [endoplasmic reticulum]. 6HMSMVitr, no gene assigned.
- simvastatin dihydroxy acid form [cytosol] ⇌ simvastatin dihydroxy acid form [endoplasmic reticulum]. SMVACIDitr, no gene assigned.
- UDP-glucuronate + simvastatin dihydroxy acid form → UDP + simvastatin-acyl-glucuronide in the endoplasmic reticulum. glucuronidation of the open acid form of simvastatin (EC 2.4.1.17), encoded by UGT1A1 or UGT1A3. PMID 11950779.
- H2O + simvastatin-acyl-glucuronide → glucuronate + H+ + simvastatin dihydroxy acid form in the endoplasmic reticulum. beta-glucuronidation of simvastatin-acyl-glucuronide to simvastatin dihydroxy acid form (EC 3.2.1.31), encoded by GUSB. PMID 11950779.
- simvastatin-acyl-glucuronide → glucuronate + simvastatin lactone form in the endoplasmic reticulum. spontaneous conversion of glucuronide to lactone form of simvastatin, no gene assigned. PMID 11950779.
- ATP [cytosol] + H2O [cytosol] + rosuvastatin [cytosol] → ADP [cytosol] + H+ [cytosol] + Pi [cytosol] + rosuvastatin [extracellular]. efflux of rosuvastatin by BCRP from the enterocytes into lumen, encoded by ABCG2. https://link.springer.com/chapter/10.1007/978-1-4419-0840-7_2
- rosuvastatin [cytosol] ⇌ rosuvastatin [extracellular]. exit of rosuvastatin into hepatic vein, no gene assigned. PMID 11256847, 14693307.
- rosuvastatin [cytosol] ⇌ rosuvastatin [endoplasmic reticulum]. RSVitr, no gene assigned.
- H+ + NADPH + O2 + 2 SAH + rosuvastatin → H2O2 + NADP+ + 2 SAM + N-desmethyl-rosuvastatin in the endoplasmic reticulum. demethylation of rosuvastatin in hepatocytes (EC 1.14.13.-), encoded by CYP2C9 or CYP2C19. PMID 14693307, 11256847, 22108655.
- N-desmethyl-rosuvastatin [cytosol] ⇌ N-desmethyl-rosuvastatin [endoplasmic reticulum]. NDERSVitr, no gene assigned.
- 2 UDP-glucuronate + rosuvastatin → 2 UDP + rosuvastatin-glucuronide in the endoplasmic reticulum. glucuronidation of rosuvastatin in hepatocytes, no gene assigned. PMID 14693307, 11256847, 22108655.
- rosuvastatin-glucuronide → 2 glucuronate + rosuvastatin-5S-lactone in the endoplasmic reticulum. spontaneous conversion to rosuvastatin-5S-lactone in hepatocytes, no gene assigned. PMID 14693307, 11256847, 22108655, 11950779, 15801541.
- rosuvastatin-5S-lactone [cytosol] ⇌ rosuvastatin-5S-lactone [endoplasmic reticulum]. RSVLACitr, no gene assigned.
- 2 H2O + rosuvastatin-glucuronide → 2 glucuronate + 2 H+ + rosuvastatin in the endoplasmic reticulum. beta-glucuronidase of rosuvastatin-glucuronide in hepatocytes, no gene assigned. PMID 14693307, 11256847, 22108655, 11950779, 15801541.
- pravastatin → 3-alpha-iso-pravastatin in the cytosol. isomerization of pravastatin to 3-alpha-iso-pravastatin in hepatocytes, no gene assigned. PMID 9929499, 1680649, 11192473, 9804052.
- ATP [cytosol] + H2O [cytosol] + 3-alpha-iso-pravastatin [cytosol] → ADP [cytosol] + H+ [cytosol] + Pi [cytosol] + 3-alpha-iso-pravastatin [extracellular]. efflux of 3-alpha-iso-pravastatin into bile, encoded by ABCC2 or ABCB11 or ABCG2. PMID 16714062, 17177112.
- 3-alpha-iso-pravastatin [cytosol] ⇌ 3-alpha-iso-pravastatin [extracellular]. 3-alpha-iso-pravastatin exit into portal blood, no gene assigned. PMID 11192473.
- 3-alpha-iso-pravastatin [endoplasmic reticulum] ⇌ 3-alpha-iso-pravastatin [cytosol]. 3ISPVSitr, no gene assigned.
- pravastatin → 6-epipravastatin in the cytosol. isomerization of pravastatin to 6-epi-pravastatin in hepatocytes, no gene assigned. PMID 9929499, 1680649, 11192473, 9804052.
- ATP [cytosol] + H2O [cytosol] + 6-epipravastatin [cytosol] → ADP [cytosol] + H+ [cytosol] + Pi [cytosol] + 6-epipravastatin [extracellular]. efflux of 6-epipravastatin into bile, encoded by ABCC2 or ABCB11 or ABCG2. PMID 16714062, 17177112.
- 6-epipravastatin [cytosol] ⇌ 6-epipravastatin [extracellular]. 6-epi-pravastatin exit into portal blood, no gene assigned. PMID 11192473.
- ATP [cytosol] + H2O [cytosol] + pravastatin [cytosol] → ADP [cytosol] + H+ [cytosol] + Pi [cytosol] + pravastatin [extracellular]. pravastatin efflux into lumen for excretion into feces, encoded by ABCC2 or ABCG2. PMID 17177112. Rhea 63909, 63908.
- H+ [extracellular] + pravastatin [extracellular] ⇌ H+ [cytosol] + pravastatin [cytosol]. uptake of pravastatin by enterocytes via proton coupled mechanism, no gene assigned. PMID 11192473, 1680649, 11192473.
- pravastatin [cytosol] ⇌ pravastatin [extracellular]. pravastatin exit into portal blood, no gene assigned. PMID 11192473.
- pravastatin [cytosol] ⇌ pravastatin [endoplasmic reticulum]. PVSitr, no gene assigned.
- H+ + 2 NADPH + 2 O2 + pravastatin → 2 H2O + 2 NADP+ + 3'-alpha,5'beta-dihydroxy-pravastatin / 3'-alpha5'beta6'beta-trihydroxy pravastatin in the endoplasmic reticulum. conversion of pravastatin to 3-alpha-5-beta-dihydroxy pravastatin in entercoytes (EC 1.14.13.-), encoded by CYP3A4. PMID 9929499, 1680649, 9804052, 11192473.
- 3'-alpha,5'beta-dihydroxy-pravastatin / 3'-alpha5'beta6'beta-trihydroxy pravastatin [endoplasmic reticulum] ⇌ 3'-alpha,5'beta-dihydroxy-pravastatin / 3'-alpha5'beta6'beta-trihydroxy pravastatin [cytosol]. 35DHPVSitr, no gene assigned.
- 3'-alpha,5'beta-dihydroxy-pravastatin / 3'-alpha5'beta6'beta-trihydroxy pravastatin [cytosol] ⇌ 3'-alpha,5'beta-dihydroxy-pravastatin / 3'-alpha5'beta6'beta-trihydroxy pravastatin [extracellular]. 3-alpha-5-beta-dihydroxy pravastatin exit into portal blood, no gene assigned. PMID 11192473.
- H+ + NADPH + O2 + pravastatin → H2O + NADP+ + 3'-S-hydroxy-pravastatin in the endoplasmic reticulum. oxidation of pravastatin to 3-hydroxy pravastatin in hepatocytes (EC 1.14.13.-, 1.14.13.30), encoded by CYP3A4 or CYP4F2 or CYP4F3. PMID 9929499, 1680649, 9804052, 11192473.
- 3'-S-hydroxy-pravastatin [endoplasmic reticulum] ⇌ 3'-S-hydroxy-pravastatin [cytosol]. 3HPVSitr, no gene assigned.
- ATP [cytosol] + H2O [cytosol] + 3'-S-hydroxy-pravastatin [cytosol] → ADP [cytosol] + H+ [cytosol] + Pi [cytosol] + 3'-S-hydroxy-pravastatin [extracellular]. efflux of 3-S-hydroxy-pravastatin into bile, encoded by ABCC2 or ABCB11 or ABCG2. PMID 16714062, 17177112.
- 3'-S-hydroxy-pravastatin [cytosol] ⇌ 3'-S-hydroxy-pravastatin [extracellular]. 3-hydroxy pravastatin exit into portal blood, no gene assigned. PMID 11192473.
- ATP + CoA + 3'-S-hydroxy-pravastatin → AMP + PPi + 3'-S-hydroxy-pravastatin-CoA in the cytosol. 3HPVSCOAhc, no gene assigned.
- 3'-S-hydroxy-pravastatin-CoA [mitochondria] ⇌ 3'-S-hydroxy-pravastatin-CoA [cytosol]. 3HPVSCOAitm, no gene assigned.
- 3'-S-hydroxy-pravastatin-CoA [cytosol] ⇌ 3'-S-hydroxy-pravastatin-CoA [peroxisome]. 3HPVSCOAitx, no gene assigned.
- 2 CoA + FAD + 2 H2O + 2 NAD+ + O2 + 3'-S-hydroxy-pravastatin-CoA → 2 acetyl-CoA + 2 FADH2 + 2 H+ + 2 H2O2 + 2 NADH + 3'-S-hydroxy-pravastatin-tetranor-CoA in the peroxisome. beta oxidation of 3-S-hydroxy-pravastatin-CoA to tetranor-CoA in hepatocytes, peroxisomes (EC 1.3.3.6, 4.2.1.17, 1.1.1.35, 2.3.1.16), encoded by ACAA1 or EHHADH or HSD17B4 or ACOX1. PMID 1680649.
- 6 H+ + NADPH + 5 SAH + pravastatin → 2 H2O + NADP+ + 5 SAM + desacyl dehydro-pravastatin in the endoplasmic reticulum. oxidation of pravastatin to desacyl pravastatin in hepatocytes (EC 1.14.13.-), encoded by CYP3A4. PMID 9929499, 1680649, 9804052, 11192474.
- desacyl dehydro-pravastatin [endoplasmic reticulum] ⇌ desacyl dehydro-pravastatin [cytosol]. DSPVSitr, no gene assigned.
- ATP [cytosol] + H2O [cytosol] + desacyl dehydro-pravastatin [cytosol] → ADP [cytosol] + H+ [cytosol] + Pi [cytosol] + desacyl dehydro-pravastatin [extracellular]. efflux of desacyl dehydro-pravastatin into bile, encoded by ABCC2 or ABCB11 or ABCG2. PMID 16714062, 17177112.
- desacyl dehydro-pravastatin [cytosol] ⇌ desacyl dehydro-pravastatin [extracellular]. exit of desacyl dehydro-pravastatin into hepatic vein, no gene assigned. PMID 1680649, 11192473, 9804052, 16714062, 18563955.
- UDP-glucuronate + pravastatin → H+ + UDP + pravastatin glucuronide in the endoplasmic reticulum. glucuronidation of pravastatin in hepatocytes, no gene assigned. PMID 1680649, 11950779.
- pravastatin glucuronide [endoplasmic reticulum] ⇌ pravastatin glucuronide [cytosol]. PVSGLUCitr, no gene assigned.
- ATP [cytosol] + H2O [cytosol] + pravastatin glucuronide [cytosol] → ADP [cytosol] + H+ [cytosol] + Pi [cytosol] + pravastatin glucuronide [extracellular]. efflux of pravastatin glucuronide into bile, encoded by ABCC2 or ABCB11 or ABCG2. PMID 16714062, 17177112.
- pravastatin glucuronide [cytosol] ⇌ pravastatin glucuronide [extracellular]. exit of pravastatin glucuronide into hepatic vein, no gene assigned. PMID 1680649, 11192473, 9804052, 16714062, 18563955.
- 2 H+ + 2 NADPH + 2 O2 + pravastatin → H2O2 + 2 NADP+ + triol metabolite of pravastatin in the endoplasmic reticulum. formation of triol metabolite of pravastatin in hepatocytes (EC 1.14.13.-), encoded by CYP3A4. PMID 9929499, 1680649, 9804052, 11192474.
- H+ + NADPH + O2 + triol metabolite of pravastatin → 2 H2O + NADP+ + 3-keto-5,6,-dihydroxy-pravastatin in the endoplasmic reticulum. oxidation of triol metabolite to 3-keto-5,6,-dihydroxy-pravastatin in hepatocytes (EC 1.14.13.-), encoded by CYP3A4. PMID 9929499, 1680649, 9804052, 11192474.
- 3-keto-5,6,-dihydroxy-pravastatin [endoplasmic reticulum] ⇌ 3-keto-5,6,-dihydroxy-pravastatin [cytosol]. 56DHPVSitr, no gene assigned.
- ATP [cytosol] + H2O [cytosol] + 3-keto-5,6,-dihydroxy-pravastatin [cytosol] → ADP [cytosol] + H+ [cytosol] + Pi [cytosol] + 3-keto-5,6,-dihydroxy-pravastatin [extracellular]. efflux of 3-keto-5,6,-dihydroxy-pravastatin into bile, encoded by ABCC2 or ABCB11 or ABCG2. PMID 16714062, 17177112.
- 3-keto-5,6,-dihydroxy-pravastatin [cytosol] ⇌ 3-keto-5,6,-dihydroxy-pravastatin [extracellular]. exit of 3-keto-5,6,-dihydroxy-pravastatin into hepatic vein, no gene assigned. PMID 1680649, 11192473, 9804052, 16714062, 18563955.
- triol metabolite of pravastatin [endoplasmic reticulum] ⇌ triol metabolite of pravastatin [cytosol]. TRIPVSitr, no gene assigned.
- ATP [cytosol] + H2O [cytosol] + triol metabolite of pravastatin [cytosol] → ADP [cytosol] + H+ [cytosol] + Pi [cytosol] + triol metabolite of pravastatin [extracellular]. efflux of triol metabolite of pravastatin into bile, encoded by ABCC2 or ABCB11 or ABCG2. PMID 16714062, 17177112.
- triol metabolite of pravastatin [cytosol] ⇌ triol metabolite of pravastatin [extracellular]. exit of triol metabolite of pravastatin into hepatic vein, no gene assigned. PMID 1680649, 11192473, 9804052, 16714062, 18563955.
- ATP [cytosol] + H2O [cytosol] + pitavastatin [cytosol] → ADP [cytosol] + H+ [cytosol] + Pi [cytosol] + pitavastatin [extracellular]. efflux of pitavastatin by BCRP from the enterocytes into lumen, encoded by ABCG2. https://link.springer.com/chapter/10.1007/978-1-4419-0840-7_2
- pitavastatin [cytosol] ⇌ pitavastatin [extracellular]. efflux of pitavastatin from enterocytes into portal blood, no gene assigned. PMID 17721009, 17657716, 17086094.
- pitavastatin [cytosol] ⇌ pitavastatin [endoplasmic reticulum]. PTVSTitr, no gene assigned.
- 2 UDP-glucuronate + pitavastatin → 2 UDP + pitavastatin-glucuronide in the endoplasmic reticulum. glucuronidation of pitavastatin in hepatocytes (EC 2.4.1.17), encoded by UGT1A6 or UGT2B7 or UGT1A1 or UGT1A3 or UGT1A4. PMID 12519692, 15801541, 11950779.
- pitavastatin-glucuronide → 2 glucuronate + pitavastatin-lactone in the endoplasmic reticulum. spontaneous conversion of glucuronide to lactone form of pitavastatin in hepatocytes, no gene assigned. PMID 12519692, 15801541, 11950779.
- 2 H2O + pitavastatin-lactone → 2 H+ + pitavastatin in the endoplasmic reticulum. hydrolysis of latone to free acid form of pitavastatin in hepatocytes (EC 3.1.1.2), encoded by PON3. PMID 12519692, 15801541, 11950779.
- H+ + NADPH + 2 O2 + pitavastatin → H2O2 + NADP+ + pitavastatin-M13 in the endoplasmic reticulum. oxidation of pitavastatin to pitavastatin-M13 in hepatocytes (EC 1.14.13.-, 1.14.14.1), encoded by CYP2C9 or CYP2C8. PMID 12519692, 10077432.
- pitavastatin-M13 [endoplasmic reticulum] ⇌ pitavastatin-M13 [cytosol]. PTVSTM13itr, no gene assigned.
- pitavastatin-M13 [cytosol] ⇌ pitavastatin-M13 [extracellular]. PTVSTM13te, no gene assigned.
- O2 + pitavastatin → 2 H2O + pitavastatin-M3 in the endoplasmic reticulum. oxidation of pitavastatin to pitavastatin-M3 in hepatocytes (EC 1.14.13.-), encoded by CYP3A4. PMID 12519692, 10077432.
- pitavastatin-M3 [cytosol] ⇌ pitavastatin-M3 [endoplasmic reticulum]. PTVSTM3itr, no gene assigned.
- pitavastatin-lactone [endoplasmic reticulum] ⇌ pitavastatin-lactone [cytosol]. PTVSTLACitr, no gene assigned.
- pitavastatin-lactone [cytosol] ⇌ pitavastatin-lactone [extracellular]. exit of pravastatin-lactone into hepatic vein, no gene assigned. PMID 12519692, 22356292.
- ATP [cytosol] + H2O [cytosol] + fluvastatin [cytosol] → ADP [cytosol] + H+ [cytosol] + Pi [cytosol] + fluvastatin [extracellular]. efflux of fluvastatin into bile for excretion into faeces, no gene assigned. PMID 16046661, 16026004, 11368292. ISBN:9780071769396
- fluvastatin [cytosol] ⇌ fluvastatin [extracellular]. efflux of fluvastatin from enterocytes into portal blood, no gene assigned. PMID 11368292.
- fluvastatin → threo-isomer of fluvastain in the cytosol. threo isomer formation of fluvastatin, no gene assigned. PMID 8104114.
- threo-isomer of fluvastain [cytosol] ⇌ threo-isomer of fluvastain [extracellular]. exit of threo-isomer of fluvastain into hepatic vein for excretion in urine, no gene assigned. PMID 8104114, 11368292.
- fluvastatin [cytosol] ⇌ fluvastatin [peroxisome]. FVSitx, no gene assigned.
- CoA + H2O + NAD+ + fluvastatin → acetyl-CoA + H+ + H2O2 + NADH + deoxy-fluvastatin-dinor in the peroxisome. formation of deoxy-fluvastatin-dinor (EC 1.3.3.6, 4.2.1.17, 1.1.1.35, 2.3.1.16), encoded by ACAA1 or EHHADH or HSD17B4 or ACOX1. PMID 9804052, 8104114.
- deoxy-fluvastatin-dinor [cytosol] ⇌ deoxy-fluvastatin-dinor [peroxisome]. DEOXFVSitx, no gene assigned.
- ATP + CoA + fluvastatin → AMP + PPi + fluvastatin-CoA form in the cytosol. FVSCOAhc, no gene assigned.
- fluvastatin-CoA form [cytosol] ⇌ fluvastatin-CoA form [peroxisome]. FVSCOAitx, no gene assigned.
- 4 CoA + 2 FAD + 2 H2O + 4 NAD+ + NADPH + fluvastatin-CoA form → 4 acetyl-CoA + 2 FADH2 + 3 H+ + 4 NADH + NADP+ + des-isoproylpropionic-acid-fluvastatin-CoA in the peroxisome. beta oxidation (4 cycles) & CYP oxidation of fluvastatin-CoA to des-isoproylpropionic-acid-fluvastatin-CoA in hepatocytes (EC 1.3.3.6, 4.2.1.17, 1.1.1.35, 2.3.1.16, 1.14.13.-), encoded by ACAA1 or EHHADH or HSD17B4 or CYP2C9 or ACOX1. PMID 9804052, 8104114.
- des-isoproylpropionic-acid-fluvastatin-CoA [peroxisome] ⇌ des-isoproylpropionic-acid-fluvastatin-CoA [cytosol]. PROFVSCOAitx, no gene assigned.
- H2O + 2 SAM + des-isoproylpropionic-acid-fluvastatin-CoA → CoA + 2 H+ + 2 SAH + des-isoproylpropionic-acid-fluvastatin in the cytosol. thioesterase/ hydrolase for release of des-isoproylpropionic-acid-fluvastatin in hepatocytes, no gene assigned. PMID 9804052, 8104114.
- des-isoproylpropionic-acid-fluvastatin [cytosol] ⇌ des-isoproylpropionic-acid-fluvastatin [extracellular]. exit of des-isoproylpropionic-acid-fluvastatin into hepatic vein, no gene assigned. PMID 8104114, 11368292.
- fluvastatin [cytosol] ⇌ fluvastatin [endoplasmic reticulum]. FVSitr, no gene assigned.
- H+ + NADPH + O2 + fluvastatin → H2O + NADP+ + 5-hydroxy-fluvastatin in the endoplasmic reticulum. oxidation of fluvastatin to 5-hydroxy-fluvastatin in hepatocytes (EC 1.14.13.-, 1.14.14.1), encoded by CYP2D6 or CYP2C9 or CYP2C8 or CYP3A4. PMID 10064574, 11368292, 8104114, 9804052.
- UDP-glucuronate + 5-hydroxy-fluvastatin → H+ + UDP + 5-hydroxy-fluvastatin-glucuronide in the endoplasmic reticulum. glucuronidation of 5-hydroxy-fluvastatin, no gene assigned. PMID 8104114.
- 5-hydroxy-fluvastatin-glucuronide [cytosol] ⇌ 5-hydroxy-fluvastatin-glucuronide [endoplasmic reticulum]. 5OHFVSGLUitr, no gene assigned.
- UDP-glucuronate + 5-hydroxy-fluvastatin → H+ + UDP + 6-hydroxy-fluvastatin-glucuronide in the endoplasmic reticulum. glucuronidation of 6-hydroxy-fluvastatin, no gene assigned. PMID 8104114.
- 6-hydroxy-fluvastatin-glucuronide [cytosol] ⇌ 6-hydroxy-fluvastatin-glucuronide [endoplasmic reticulum]. 6OHFVSGLUitr, no gene assigned.
- 5-hydroxy-fluvastatin [endoplasmic reticulum] ⇌ 5-hydroxy-fluvastatin [cytosol]. 5OHFVSitr, no gene assigned.
- ATP [cytosol] + H2O [cytosol] + 5-hydroxy-fluvastatin [cytosol] → ADP [cytosol] + H+ [cytosol] + Pi [cytosol] + 5-hydroxy-fluvastatin [extracellular]. efflux of 5-hydroxy-fluvastatin into bile for excretion into faeces, no gene assigned. PMID 16046661, 16026004, 11368292. ISBN:9780071769396
- H+ + NADPH + O2 + fluvastatin → H2O + NADP+ + 6-hydroxy-fluvastatin in the endoplasmic reticulum. oxidation of fluvastatin to 6-hydroxy-fluvastatin in hepatocytes (EC 1.14.13.-), encoded by CYP2C9. PMID 10064574, 11368292, 8104114, 9804052.
- 6-hydroxy-fluvastatin [cytosol] ⇌ 6-hydroxy-fluvastatin [endoplasmic reticulum]. 6OHFVSitr, no gene assigned.
- 4 H+ + NADPH + O2 + 3 SAH + fluvastatin → H2O2 + NADP+ + 3 SAM + N-desisopropyl-fluvastatin in the endoplasmic reticulum. oxidation of fluvastatin to N-desisopropyl-fluvastatin in hepatocytes (EC 1.14.13.-), encoded by CYP2C9. PMID 10064574, 11368292, 8104114, 9804052.
- N-desisopropyl-fluvastatin [cytosol] ⇌ N-desisopropyl-fluvastatin [endoplasmic reticulum]. DESFVSitr, no gene assigned.
- UDP-glucuronate + fluvastatin → H+ + UDP + fluvstatin-glucuronide in the endoplasmic reticulum. glucuronidation of fluvastatin, no gene assigned. PMID 15801541, 11950779, 8104114.
- fluvstatin-glucuronide → glucuronate + trans-lactone-fluvastatin in the endoplasmic reticulum. spontaneous conversion of glucuronide to trans-lactone-fluvastatin in hepatocytes, no gene assigned. PMID 15801541, 11950779, 8104114.
- H2O + trans-lactone-fluvastatin → fluvastatin in the endoplasmic reticulum. hydrolysis of lactone to fluvastatin in hepatocytes, no gene assigned. PMID 15801541, 11950779, 8104114.
- trans-lactone-fluvastatin [endoplasmic reticulum] ⇌ trans-lactone-fluvastatin [cytosol]. TLACFVSitr, no gene assigned.
- trans-lactone-fluvastatin [cytosol] ⇌ trans-lactone-fluvastatin [extracellular]. exit of trans-lactone-fluvastatin into hepatic vein for excretion in urine, no gene assigned. PMID 8104114, 11368292.
- ATP [cytosol] + H2O [cytosol] + cerivastatin [cytosol] → ADP [cytosol] + H+ [cytosol] + Pi [cytosol] + cerivastatin [extracellular]. efflux of cerivastatin by P-gp or BCRP from the enterocytes into lumen (EC 3.6.3.44), encoded by ABCB1 or ABCG2. PMID 20103563.
- ATP [cytosol] + H2O [cytosol] + cerivastatin [extracellular] → ADP [cytosol] + H+ [cytosol] + Pi [cytosol] + cerivastatin [cytosol]. cerivastatin uptake by hepatocytes by active transport, no gene assigned. PMID 10976657.
- cerivastatin [extracellular] ⇌ cerivastatin [cytosol]. cerivastatin uptake by enterocytes, no gene assigned. PMID 10976657.
- cerivastatin [cytosol] ⇌ cerivastatin [endoplasmic reticulum]. CRVSitr, no gene assigned.
- 2 H+ + NADPH + O2 + SAH + cerivastatin → H2O2 + NADP+ + SAM + cerivastatin-M1 in the endoplasmic reticulum. demethylation of cerivastatin to M1 in hepatocytes (EC 1.14.14.1, 1.14.13.-), encoded by CYP2C8 or CYP3A4. PMID 12433802, 9172950, 10976657, 20739906, 9804052, 11129127.
- H+ + NADPH + O2 + cerivastatin-M1 → H2O + NADP+ + cerivastatin-M24 in the endoplasmic reticulum. hydroxylation of cerivastatin-M1 to M24 in hepatocytes (EC 1.14.14.1, 1.14.13.-), encoded by CYP2C8 or CYP3A4. PMID 10976657, 12433802, 9172950, 10976657, 20739906, 9804052, 11129127.
- cerivastatin-M24 [endoplasmic reticulum] ⇌ cerivastatin-M24 [cytosol]. CRVSM24itr, no gene assigned.
- ATP [cytosol] + H2O [cytosol] + cerivastatin-M24 [cytosol] → ADP [cytosol] + H+ [cytosol] + Pi [cytosol] + cerivastatin-M24 [extracellular]. efflux of cerivastatin-M24 into bile, encoded by ABCG2. https://link.springer.com/chapter/10.1007/978-1-4419-0840-7_2
- cerivastatin-M24 [cytosol] ⇌ cerivastatin-M24 [extracellular]. exit of cerivastatin-M24 into hepatic vein, no gene assigned. PMID 10976657.
- UDP-glucuronate + cerivastatin-M1 → H+ + UDP + cerivastatin-M1-glucuronide in the endoplasmic reticulum. glucuronidation of cerivastatin-M1 (EC 2.4.1.17), encoded by UGT1A1 or UGT1A3. PMID 9172950, 11950779, 15801541.
- H2O + cerivastatin-M1-glucuronide → glucuronate + cerivastatin-M1 in the endoplasmic reticulum. beta-glucuronidase of cerivastatin-M1-glucuronide to M1 form (EC 3.2.1.31), encoded by GUSB. PMID 9172950, 11950779, 15801541.
- SAM + cerivastatin-M1-glucuronide → glucuronate + H+ + SAH + cerivastatin-M22 in the endoplasmic reticulum. spontaneous conversion of glucuronide to cerivastatin-M22 in hepatocytes, no gene assigned. PMID 9172950, 11950779, 15801541.
- cerivastatin-M22 [endoplasmic reticulum] ⇌ cerivastatin-M22 [cytosol]. CRVSM22itr, no gene assigned.
- H+ + H2O + SAH + cerivastatin-M22 → SAM + cerivastatin-M1 in the cytosol. de-lactonization of cerivastatin-M22 to cerivastatin-M1 in hepatocytes, no gene assigned. PMID 9172950, 11950779, 15801541.
- cerivastatin-M1 [cytosol] ⇌ cerivastatin-M1 [extracellular]. exit of cerivastatin-M1 into hepatic vein, no gene assigned. PMID 10976657.
- ATP [cytosol] + H2O [cytosol] + cerivastatin-M1 [cytosol] → ADP [cytosol] + H+ [cytosol] + Pi [cytosol] + cerivastatin-M1 [extracellular]. efflux of cerivastatin-M1 into bile, encoded by ABCG2. https://link.springer.com/chapter/10.1007/978-1-4419-0840-7_2
- H+ + NADPH + O2 + cerivastatin → H2O + NADP+ + cerivastatin-M23 in the endoplasmic reticulum. hydroxylation of cerivastatin to M23 in hepatocytes (EC 1.14.14.1), encoded by CYP2C8. PMID 12433802, 9172950, 10976657, 20739906, 9804052, 11129127.
- 2 H+ + NADPH + O2 + SAH + cerivastatin-M23 → H2O2 + NADP+ + SAM + cerivastatin-M24 in the endoplasmic reticulum. demethylation of cerivastatin-M23 to M24 in hepatocytes (EC 1.14.14.1, 1.14.13.-), encoded by CYP2C8 or CYP3A4. PMID 10976657, 12433802, 9172950, 10976657, 20739906, 9804052, 11129127.
- UDP-glucuronate + cerivastatin-M23 → H+ + UDP + cerivastatin-M23-glucuronide in the endoplasmic reticulum. glucuronidation of cerivastatin-M23 (EC 2.4.1.17), encoded by UGT1A1 or UGT1A3. PMID 9172950, 11950779, 15801541.
- H2O + cerivastatin-M23-glucuronide → glucuronate + cerivastatin-M23 in the endoplasmic reticulum. beta-glucuronidase of cerivastatin-M23-glucuronide to M23 form (EC 3.2.1.31), encoded by GUSB. PMID 9172950, 11950779, 15801541.
- SAM + cerivastatin-M23-glucuronide → glucuronate + H+ + SAH + cerivastatin-M31 in the endoplasmic reticulum. spontaneous conversion of glucuronide to cerivastatin-M31 in hepatocytes, no gene assigned. PMID 9172950, 11950779, 15801541.
- cerivastatin-M31 [cytosol] ⇌ cerivastatin-M31 [endoplasmic reticulum]. CRVSM31itr, no gene assigned.
- H2O + atorvastatin-lactone → H+ + atorvastatin-acid in the cytosol. conversion of lactone to acid form of atorvastatin in hepatocytes (EC 3.1.1.2), encoded by PON3. PMID 11038166, 14531725, 11950779.
- H+ [extracellular] + atorvastatin-acid [extracellular] ⇌ H+ [cytosol] + atorvastatin-acid [cytosol]. uptake of atorvastatin by enterocytes by MCT1, encoded by SLC16A1. PMID 10751037, 14695265, 9639576.
- atorvastatin-acid [extracellular] ⇌ atorvastatin-acid [cytosol]. passive diffusion of atorvastatin into enterocytes, no gene assigned. PMID 21710988, 14531725.
- ATP [cytosol] + H2O [cytosol] + atorvastatin-acid [cytosol] → ADP [cytosol] + H+ [cytosol] + Pi [cytosol] + atorvastatin-acid [extracellular]. efflux of atorvastatin acid by P-gp from the enterocytes into lumen (EC 3.6.3.44), encoded by ABCB1. PMID 10751037, 15616150.
- ATP + atorvastatin-acid → AMP + PPi + atorvastatin-lactone in the cytosol. lactonization of atorvastatin in hepatocytes, no gene assigned. PMID 11038166, 14531725, 11950779.
- atorvastatin-lactone [extracellular] ⇌ atorvastatin-lactone [cytosol]. passive diffusion of atorvastatin lactone into hepatocytes, no gene assigned. PMID 21710988, 14531725.
- ATP [cytosol] + H2O [cytosol] + atorvastatin-lactone [cytosol] → ADP [cytosol] + H+ [cytosol] + Pi [cytosol] + atorvastatin-lactone [extracellular]. efflux of atorvastatin lactone by P-gp from the enterocytes into lumen (EC 3.6.3.44), encoded by ABCB1. PMID 15616150.
- atorvastatin-lactone [cytosol] ⇌ atorvastatin-lactone [endoplasmic reticulum]. ATVLACitr, no gene assigned.
- H+ + NADPH + O2 + atorvastatin-lactone → H2O + NADP+ + 2-hydroxy-atorvastatin-lactone / ortho-hydroxy-atorvastatin lactone in the endoplasmic reticulum. oxidation of atorvastatin lactone to 2-hydroxy-atorvastatin-lactone in hepatocytes (EC 1.14.13.-, 1.14.14.1), encoded by CYP3A5 or CYP3A4. PMID 14531725, 9804052, 12036392, 15998357, 16388406, 18720283.
- UDP-glucuronate + 2-hydroxy-atorvastatin-lactone / ortho-hydroxy-atorvastatin lactone → H+ + UDP + 2-hydroxy-atorvastatin-lactone-glucuronide in the endoplasmic reticulum. glucuronidation of 2-hydroxy-atorvastatin-lactone in hepatocytes (EC 2.4.1.17), encoded by UGT1A3 or UGT1A4. PMID 17470524, 16258024.
- 2-hydroxy-atorvastatin-lactone-glucuronide [endoplasmic reticulum] ⇌ 2-hydroxy-atorvastatin-lactone-glucuronide [cytosol]. 2HATVLACGLUCitr, no gene assigned.
- ATP [cytosol] + H2O [cytosol] + 2-hydroxy-atorvastatin-lactone-glucuronide [cytosol] → ADP [cytosol] + H+ [cytosol] + Pi [cytosol] + 2-hydroxy-atorvastatin-lactone-glucuronide [extracellular]. efflux of 2-hydroxy-atorvastatin-lactone-glucuronide into bile, encoded by ABCC2 or ABCB1. PMID 17470524, 16258024.